Terpenoid backbone biosynthesis in Escherichia coli DEC2D
Subsystem of AGORA2 Escherichia coli DEC2D, a genome-scale metabolic model of Escherichia coli DEC2D, version 2.01. It holds 20 reactions and 17 genes.

1. 1-deoxy-D-xylulose 5-phosphate synthase, EC 4.1.3.37
   Glyceraldehyde 3-phosphate + H+ + Pyruvate → CO2 + 1-deoxy-D-xylulose 5-phosphate  (cytosol)
   Genes: 868141.3.666.peg
   MetaNetX MNXR55306

2. 1-deoxy-D-xylulose reductoisomerase, reversible, EC 1.1.1.267
   1-deoxy-D-xylulose 5-phosphate + H+ + NADPH ⇌ 2-C-methyl-D-erythritol 4-phosphate + NADP+  (cytosol)
   Genes: BE94_RS21320 or WP_000811915.1
   MetaNetX MNXR1818

3. 2-C-methyl-D-erythritol 4-phosphate cytidylyltransferase, EC 2.7.7.60
   2-C-methyl-D-erythritol 4-phosphate + CTP + H+ → 4-(cytidine 5-diphospho)-2-C-methyl-D-erythritol + Diphosphate  (cytosol)
   Genes: WP_000246147.1 or BE94_RS08280
   MetaNetX MNXR69431

4. 4-(cytidine 5-diphospho)-2-C-methyl-D-erythritol kinase, EC 2.7.1.148
   4-(cytidine 5-diphospho)-2-C-methyl-D-erythritol + ATP → 2-phospho-4-(cytidine 5-diphospho)-2-C-methyl-D-erythritol + ADP + H+  (cytosol)
   Genes: BE94_RS16260
   MetaNetX MNXR1102

5. 2-C-methyl-D-erythritol 2,4-cyclodiphosphate synthase, EC 4.6.1.12
   2-phospho-4-(cytidine 5-diphospho)-2-C-methyl-D-erythritol → 2-C-methyl-D-erythritol 2,4-cyclodiphosphate + CMP  (cytosol)
   Genes: WP_001219237.1 or BE94_RS08285
   MetaNetX MNXR3474

6. 2C-methyl-D-erythritol 2,4 cyclodiphosphate dehydratase, EC 1.17.7.1
   2-C-methyl-D-erythritol 2,4-cyclodiphosphate + NADH → 1-hydroxy-2-methyl-2-(E)-butenyl 4-diphosphate + H2O + NAD+  (cytosol)
   Genes: BE94_RS09315
   MetaNetX MNXR55700

7. 1-hydroxy-2-methyl-2-(E)-butenyl 4-diphosphate reductase (dmpp), EC 1.17.1.2
   1-hydroxy-2-methyl-2-(E)-butenyl 4-diphosphate + H+ + NADH → Dimethylallyl diphosphate + H2O + NAD+  (cytosol)
   Genes: BE94_RS22055 or WP_001166403.1
   MetaNetX MNXR68731

8. Dimethylallyl-diphosphate:aspulvinone-E dimethylallyltransferase
   Aspulvinone E + 2 Dimethylallyl diphosphate ⇌ Aspulvinone H + 2 Diphosphate  (cytosol)
   Genes: BE94_RS12680

9. 4-hydroxy-3-methylbut-2-enyl diphosphate reductase (NADP), reversible, EC 1.17.1.2
   1-hydroxy-2-methyl-2-(E)-butenyl 4-diphosphate + H+ + NADPH ⇌ Dimethylallyl diphosphate + H2O + NADP+  (cytosol)
   Genes: BE94_RS22055 or WP_001166403.1
   MetaNetX MNXR71767

10. dimethylallyl-diphosphate:leachianone-G 2-dimethylallyltransferase
   Dimethylallyl diphosphate + Leachianone G ⇌ Diphosphate + Sophoraflavanone G  (cytosol)
   Genes: BE94_RS00640

11. dimethylallyl-diphosphate:naringenin 8-dimethylallyltransferase
   Dimethylallyl diphosphate + Naringenin ⇌ Flavaprenin + Diphosphate  (cytosol)
   Genes: BE94_RS02025 or WP_001305044.1

12. 1-hydroxy-2-methyl-2-(E)-butenyl 4-diphosphate reductase (ipdp), EC 1.17.1.2
   1-hydroxy-2-methyl-2-(E)-butenyl 4-diphosphate + H+ + NADH → H2O + Isopentenyl diphosphate + NAD+  (cytosol)
   Genes: BE94_RS22055 or WP_001166403.1
   MetaNetX MNXR55660

13. geranylgeranyltranstransferase, EC 2.5.1.81
   2-trans,6-trans,10-trans-geranylgeranyl diphosphate(3-) + Isopentenyl diphosphate → all-trans-Pentaprenyl diphosphate + Diphosphate  (cytosol)
   Genes: BE94_RS05880
   MetaNetX MNXR71442

14. trans-pentaprenyltranstransferase, EC 2.5.1.90
   Isopentenyl diphosphate + all-trans-Pentaprenyl diphosphate → all-trans-Hexaprenyl diphosphate + Diphosphate  (cytosol)
   Genes: BE94_RS05880
   MetaNetX MNXR74519

15. trans-hexaprenyltranstransferase, EC 2.5.1.30
   all-trans-Hexaprenyl diphosphate + Isopentenyl diphosphate → all-trans-Heptaprenyl diphosphate + Diphosphate  (cytosol)
   Genes: BE94_RS05880
   MetaNetX MNXR69238

16. all-trans-Heptaprenyltransferase, EC 2.5.1.90
   all-trans-Heptaprenyl diphosphate + Isopentenyl diphosphate → all-trans-Octaprenyl diphosphate + Diphosphate  (cytosol)
   Genes: BE94_RS05880
   MetaNetX MNXR74518

17. prenyl transferase, EC 2.5.1.30
   Farnesyl diphosphate + 4 Isopentenyl diphosphate → all-trans-Heptaprenyl diphosphate + 4 Diphosphate  (cytosol)

18. isopentenyl-diphosphateNAD(P)+ oxidoreductase, EC 1.17.1.2
   1-hydroxy-2-methyl-2-(E)-butenyl 4-diphosphate + H+ + NADPH → H2O + Isopentenyl diphosphate + NADP+  (cytosol)
   Genes: BE94_RS22055 or WP_001166403.1
   MetaNetX MNXR57060

19. S-prenyl-L-cysteine:oxygen oxidoreductase
   H2O + O2 + Prenyl-L-cysteine → L-cysteine + Hydrogen peroxide + Prenal  (cytosol)
   Genes: WP_001295196.1

20. solanesyl-diphosphate:4-hydroxybenzoate nonaprenyltransferase
   4-hydroxybenzoate + all-trans-Nonaprenyl diphosphate; solanesyl diphosphate ⇌ Nonaprenyl-4-hydroxybenzoate + Diphosphate  (cytosol)
   Genes: BE94_RS12680